filtered-Reactions.tbl (DriesClose/Validation-PaRMMoSaHN): indole-3-acetate biosynthesis II
Organism: an organism or community that the file does not name
9 reactions and 4 genes.

- H2O + Acetamide → NH3 + Acetate in the cytosol. Acetamide amidohydrolase (EC 3.5.1.4), encoded by EABAIN_00990.
- 2-Oxoglutarate + L-Tryptophan ⇌ L-Glutamate + Indolepyruvate in the cytosol. L-Tryptophan:2-oxoglutarate aminotransferase (EC 2.6.1.1, 2.6.1.57, 2.6.1.27), encoded by EABAIN_00200 or EABAIN_00975 or EABAIN_10010.
- 2-Oxoglutarate + 5-Hydroxy-L-tryptophan ⇌ L-Glutamate + 5-Hydroxyindolepyruvate in the cytosol. 5-Hydroxy-L-tryptophan:2-oxoglutarate aminotransferase (EC 2.6.1.1, 2.6.1.57, 2.6.1.27), encoded by EABAIN_00200 or EABAIN_00975 or EABAIN_10010.
- H2O + H+ + 2-Phenylacetamide → NH3 + PACT in the cytosol. 2-phenylacetamide amidohydrolase (EC 3.5.1.4), encoded by EABAIN_00990.
- H2O + Indole-3-acetamide → NH3 + Indoleacetate in the cytosol. Indole-3-acetamide amidohydrolase (EC 3.5.1.4), encoded by EABAIN_00990.
- H2O + 4-Guanidinobutanamide → NH3 + 4-Guanidinobutanoate in the cytosol. 4-Guanidinobutanamide amidohydrolase (EC 3.5.1.4), encoded by EABAIN_00990.
- H2O + Acrylamide → NH3 + Acrylate in the cytosol. AMID5 (EC 3.5.1.4), encoded by EABAIN_00990.
- H2O + Benzamide → NH3 + Benzoate in the cytosol. Acylamide aminohydrolase (EC 3.5.1.4), encoded by EABAIN_00990.
- H2O + Monocarboxylic acid amide → NH3 + Carboxylic acid in the cytosol. Monocarboxylic acid amide amidohydrolase (EC 3.5.1.4), encoded by EABAIN_00990.

Genes: EABAIN_00990, EABAIN_00200, EABAIN_00975, EABAIN_10010